expanded_3p (akey7/RBC-GEM-akey7), a genome-scale metabolic model of an organism or community that the file does not name: subsystems with one or two reactions
The model file names no subsystems; reactions are grouped by the subsystem or pathway that their identifiers have in BiGG, VMH, KEGG or MetaCyc, so a group may be only a fragment of its pathway.

Glutathione metabolism
1. Glutathione peroxidase, EC 1.11.1.9, 1.11.1.15
   2 Reduced glutathione + H2O2 → Oxidized glutathione + 2 H2O  (cytosol)
   Genes: GPX1 or GPX4

Cofactor and Prosthetic Group Biosynthesis
1. Glutathione oxidoreductase (NADPH), EC 1.8.1.7
   H+ + Nicotinamide adenine dinucleotide phosphate - reduced + Oxidized glutathione → Nicotinamide adenine dinucleotide phosphate + 2 Reduced glutathione  (cytosol)
   Genes: GSR

Amino sugar and nucleotide sugar metabolism
1. NADH-cytochrome b5 reductase, EC 1.6.2.2
   2 Ferricytochrome b5 (Fe III) + Nicotinamide adenine dinucleotide - reduced → 2 Ferrocytochrome b5 (Fe II) + H+ + Nicotinamide adenine dinucleotide  (cytosol)
   Genes: (CYB5R3 and CYB5B) or (CYB5R3 and CYB5A)

Biomass and maintenance functions
1. NTP phosphohydrolase (ATP)
   ATP + H2O → ADP + H+ + Orthophosphate  (cytosol)
   Genes: (VCP and NSFL1C) or (VCP and FAF1) or (VCP and NPLOC4 and UFD1) or (VCP and NPLOC4 and UFD1 and FAF1) or (VCP and NPLOC4 and UFD1 and FAF2) or (VCP and NPLOC4 and UFD1 and UBXN1) or (VCP and NPLOC4 and UFD1 and UBXN7) or (VCP and PLAA) or (VCP and VCPIP1) or (VCP and UBXN6) or (VCP and DERL1) or (VPS4B and VPS4A) or (HSP90AA1 and CDC37) or (HSP90AB1 and CDC37) or HSPA8 or RUVBL2 or RUVBL1 or (RUVBL2 and RUVBL1) or ACTA1 or ACTB or ACTG1 or ACTG2 or ACTC1 or ABCE1 or NSF or CFTR

Anaplerotic Reactions
1. Inorganic diphosphatase, EC 3.6.1.1
   Diphosphate + H2O → H+ + 2 Orthophosphate  (cytosol)
   Genes: PPA1 or LHPP or PRUNE1 or PPA2

Alternate Carbon Metabolism
1. Phosphopentomutase, EC 5.4.2.2, 5.4.2.7
   Alpha-D-Ribose 1-phosphate ⇌ Alpha-D-Ribose 5-phosphate  (cytosol)
   Genes: PGM2

Histidine metabolism
1. Phosphoribosylpyrophosphate synthetase, EC 2.7.6.1
   ATP + Alpha-D-Ribose 5-phosphate → AMP + 5-Phospho-alpha-D-ribose 1-diphosphate + H+  (cytosol)
   Genes: PRPS1 or PRPS2 or PRPS1L1

Nucleotides
1. Adenosine monophosphate deaminase, EC 3.5.4.17, 3.5.4.6
   AMP + H2O + H+ → IMP + Ammonium  (cytosol)
   Genes: AMPD3

ROS Detoxification
1. Superoxide dismutase, EC 1.15.1.1
   2 H+ + 2 Superoxide → H2O2 + O2  (cytosol)
   Genes: SOD1

Transport of unknown mechanism
1. Inorganic phosphate exchange, diffusion, EC 4.2.1.1
   Orthophosphate [cytosol] ⇌ Orthophosphate [extracellular space]

Heme Degradation
1. Heme oxygenase 1, EC 1.14.99.3
   Ferroprotoheme + 5 H+ + 3 Nicotinamide adenine dinucleotide phosphate - reduced + 3 O2 → Carbon monoxide + Iron (II) + 3 H2O + 3 Nicotinamide adenine dinucleotide phosphate + Biliverdin  (cytosol)
2. Biliverdin reductase (NADPH), EC 1.5.1.30, 1.3.1.24
   Biliverdin + H+ + Nicotinamide adenine dinucleotide phosphate - reduced → Bilirubin + Nicotinamide adenine dinucleotide phosphate  (cytosol)
   Genes: BLVRB or BLVRA